Pathway: Biosynthesis of secondary metabolites - Escherichia coli O6:K15:H31 536 (UPEC) (part 2 of 3)
KEGG pathway ecp01110
Organism: Escherichia coli O6:K15:H31 536 (UPEC) (Prokaryotes > Bacteria > Enterobacteria > Escherichia)
Projected from a reference pathway through KEGG orthologs, so not all of it need apply to this organism.

Pantothenate biosynthesis, valine/L-aspartate => pantothenate (module M00119, complete in this genome):
(2) 3-Methyl-2-oxobutanoic acid <=> 2-Dehydropantoate. 5,10-Methylenetetrahydrofolate + 3-Methyl-2-oxobutanoic acid + H2O <=> Tetrahydrofolate + 2-Dehydropantoate (R01226, EC 2.1.2.11). Catalysed by 3-methyl-2-oxobutanoate hydroxymethyltransferase: ECP_0143.
(3) 2-Dehydropantoate <=> (R)-Pantoate. (R)-Pantoate + NADP+ <=> 2-Dehydropantoate + NADPH + H+ (R02472, EC 1.1.1.169). Catalysed by 2-dehydropantoate 2-reductase: ECP_0485.
(4) New starting compound: L-Aspartate <=> beta-Alanine. L-Aspartate <=> beta-Alanine + CO2 (R00489, EC 4.1.1.11, 4.1.1.15). Catalysed by aspartate 1-decarboxylase: ECP_0139; glutamate decarboxylase: ECP_1489, ECP_3616.
(5) (R)-Pantoate + beta-Alanine <=> Pantothenate. ATP + (R)-Pantoate + beta-Alanine <=> AMP + Diphosphate + Pantothenate (R02473, EC 6.3.2.1). Catalysed by pantoate--beta-alanine ligase: ECP_0142.

Leucine biosynthesis, 2-oxoisovalerate => 2-oxoisocaproate (module M00432, complete in this genome):
(1) 3-Methyl-2-oxobutanoic acid + Acetyl-CoA <=> alpha-Isopropylmalate. alpha-Isopropylmalate + CoA <=> Acetyl-CoA + 3-Methyl-2-oxobutanoic acid + H2O (R01213, EC 2.3.3.13). Catalysed by 2-isopropylmalate synthase: ECP_0076.
(2) alpha-Isopropylmalate <=> (2R,3S)-3-Isopropylmalate. alpha-Isopropylmalate <=> 2-Isopropylmaleate + H2O (R03968, EC 4.2.1.33). Catalysed by 3-isopropylmalate/(R)-2-methylmalate dehydratase large subunit: ECP_0074; 3-isopropylmalate/(R)-2-methylmalate dehydratase small subunit: ECP_0073. Then: (2R,3S)-3-Isopropylmalate <=> 2-Isopropylmaleate + H2O (R04001, EC 4.2.1.33). Catalysed by 3-isopropylmalate/(R)-2-methylmalate dehydratase large subunit: ECP_0074; 3-isopropylmalate/(R)-2-methylmalate dehydratase small subunit: ECP_0073.
(3) (2R,3S)-3-Isopropylmalate => 4-Methyl-2-oxopentanoate. (2R,3S)-3-Isopropylmalate + NAD+ <=> (2S)-2-Isopropyl-3-oxosuccinate + NADH + H+ (R04426, EC 1.1.1.85). Catalysed by 3-isopropylmalate dehydrogenase: ECP_0075. Then: 4-Methyl-2-oxopentanoate + CO2 <=> (2S)-2-Isopropyl-3-oxosuccinate (R01652). Non-enzymatic.

Phenylalanine biosynthesis, chorismate => phenylpyruvate => phenylalanine (module M00024, complete in this genome):
(1) Chorismate <=> Prephenate (R01715, EC 5.4.99.5). Catalysed by chorismate mutase / prephenate dehydratase: ECP_2600; chorismate mutase / prephenate dehydrogenase: ECP_2601.
(2) Prephenate <=> Phenylpyruvate. Prephenate <=> Phenylpyruvate + H2O + CO2 (R01373, EC 4.2.1.51). Catalysed by chorismate mutase / prephenate dehydratase: ECP_2600.
(3) Phenylpyruvate <=> L-Phenylalanine. L-Phenylalanine + 2-Oxoglutarate <=> Phenylpyruvate + L-Glutamate (R00694, EC 2.6.1.1, 2.6.1.57, 2.6.1.9). Catalysed by aspartate aminotransferase: ECP_0939; histidinol-phosphate aminotransferase: ECP_2064; aromatic-amino-acid transaminase: ECP_4273.

Cysteine biosynthesis, serine => cysteine (module M00021, complete in this genome):
(1) L-Serine <=> O-Acetyl-L-serine. L-Serine + Acetyl-CoA <=> O-Acetyl-L-serine + CoA (R00586, EC 2.3.1.30). Catalysed by serine O-acetyltransferase: ECP_3708.
(2) O-Acetyl-L-serine + Hydrogen sulfide <=> L-Cysteine. O-Acetyl-L-serine + Hydrogen sulfide <=> L-Cysteine + Acetate (R00897, EC 2.5.1.47). Catalysed by cysteine synthase: ECP_2438.

C10-C20 isoprenoid biosynthesis, bacteria (module M00364, complete in this genome):
(1) Dimethylallyl diphosphate + Isopentenyl diphosphate <=> Geranyl diphosphate. Dimethylallyl diphosphate + Isopentenyl diphosphate <=> Diphosphate + Geranyl diphosphate (R01658, EC 2.5.1.1). Catalysed by farnesyl diphosphate synthase: ECP_0480.
(2) Geranyl diphosphate + Isopentenyl diphosphate <=> trans,trans-Farnesyl diphosphate. Geranyl diphosphate + Isopentenyl diphosphate <=> Diphosphate + trans,trans-Farnesyl diphosphate (R02003, EC 2.5.1.10). Catalysed by farnesyl diphosphate synthase: ECP_0480.
(3) trans,trans-Farnesyl diphosphate + Isopentenyl diphosphate <=> Geranylgeranyl diphosphate. Reaction R02061. No gene is listed for this step.

Lysine biosynthesis, DAP aminotransferase pathway, aspartate => lysine (module M00527, partly present):
(1) L-Aspartate <=> 4-Phospho-L-aspartate. Reaction R00480 (ECP_4242, ECP_0002, ECP_4149), as in step 1 of module M00018.
(2) 4-Phospho-L-aspartate <=> L-Aspartate 4-semialdehyde. Reaction R02291 (ECP_3527), as in step 2 of module M00018.
(3) L-Aspartate 4-semialdehyde <=> (2S,4S)-4-Hydroxy-2,3,4,5-tetrahydrodipicolinate. L-Aspartate 4-semialdehyde + Pyruvate <=> (2S,4S)-4-Hydroxy-2,3,4,5-tetrahydrodipicolinate + H2O (R10147, EC 4.3.3.7). Catalysed by 4-hydroxy-tetrahydrodipicolinate synthase: ECP_0695, ECP_2492.
(4) (2S,4S)-4-Hydroxy-2,3,4,5-tetrahydrodipicolinate <=> 2,3,4,5-Tetrahydrodipicolinate. 2,3,4,5-Tetrahydrodipicolinate + NAD+ + H2O <=> (2S,4S)-4-Hydroxy-2,3,4,5-tetrahydrodipicolinate + NADH + H+ (R04198, EC 1.17.1.8). Catalysed by 4-hydroxy-tetrahydrodipicolinate reductase: ECP_0029. Alternatively: 2,3,4,5-Tetrahydrodipicolinate + NADP+ + H2O <=> (2S,4S)-4-Hydroxy-2,3,4,5-tetrahydrodipicolinate + NADPH + H+ (R04199, EC 1.17.1.8). Catalysed by 4-hydroxy-tetrahydrodipicolinate reductase: ECP_0029.
(5) 2,3,4,5-Tetrahydrodipicolinate <=> LL-2,6-Diaminoheptanedioate. Reaction R07613. No gene is listed for this step.
(6) LL-2,6-Diaminoheptanedioate <=> meso-2,6-Diaminoheptanedioate (R02735, EC 5.1.1.7). Catalysed by diaminopimelate epimerase: ECP_4003.
(7) meso-2,6-Diaminoheptanedioate <=> L-Lysine. meso-2,6-Diaminoheptanedioate <=> L-Lysine + CO2 (R00451, EC 4.1.1.20). Catalysed by diaminopimelate decarboxylase: ECP_2851.

Ornithine-ammonia cycle (module M00978, partly present):
(1) Ammonia <=> L-Glutamine. ATP + L-Glutamate + Ammonia <=> ADP + Orthophosphate + L-Glutamine (R00253, EC 6.3.1.2). Catalysed by glutamine synthetase: ECP_4081.
(2) L-Glutamine <=> Carbamoyl phosphate. 2 ATP + L-Glutamine + HCO3- + H2O <=> 2 ADP + Orthophosphate + L-Glutamate + Carbamoyl phosphate (R00575, EC 6.3.5.5). Catalysed by carbamoyl-phosphate synthase large subunit: ECP_0032; carbamoyl-phosphate synthase small subunit: ECP_0031.
(3) Carbamoyl phosphate <=> L-Citrulline. Carbamoyl phosphate + L-Ornithine <=> Orthophosphate + L-Citrulline (R01398, EC 2.1.3.3). Catalysed by ornithine carbamoyltransferase: ECP_4498.
(4) L-Citrulline <=> N-(L-Arginino)succinate. ATP + L-Citrulline + L-Aspartate <=> AMP + Diphosphate + N-(L-Arginino)succinate (R01954, EC 6.3.4.5). Catalysed by argininosuccinate synthase: ECP_3259.
(5) N-(L-Arginino)succinate <=> L-Arginine. N-(L-Arginino)succinate <=> Fumarate + L-Arginine (R01086, EC 4.3.2.1). Catalysed by argininosuccinate lyase: ECP_4173.
(6) L-Arginine <=> CO2 + Ammonia. Reaction R13308. No gene is listed for this step.

Trehalose biosynthesis, D-glucose-1P => trehalose (module M00565, partly present):
(1) D-Glucose 1-phosphate <=> ADP-glucose. ATP + D-Glucose 1-phosphate <=> Diphosphate + ADP-glucose (R00948, EC 2.7.7.27). Catalysed by glucose-1-phosphate adenylyltransferase: ECP_3524.
(2) ADP-glucose <=> Amylose. ADP-glucose + Amylose <=> ADP + Amylose (R02421, EC 2.4.1.21). Catalysed by starch synthase: ECP_3523.
(3) Amylose <=> Starch (R02110, EC 2.4.1.18). Catalysed by 1,4-alpha-glucan branching enzyme: ECP_3526.
(4) Starch <=> Maltodextrin. Reaction R11261. No gene is listed for this step.
(5) Maltodextrin <=> 1-alpha-D-[(1->4)-alpha-D-Glucosyl](n-1)-alpha-D-glucopyranoside. Reaction R01824. No gene is listed for this step.
(6) 1-alpha-D-[(1->4)-alpha-D-Glucosyl](n-1)-alpha-D-glucopyranoside <=> alpha,alpha-Trehalose. Reaction R11256. No gene is listed for this step.

dTDP-L-Rha biosynthesis, Glc-1P => dTDP-L-Rha (module M00793, partly present):
(1) D-Glucose 1-phosphate <=> dTDP-glucose. dTTP + D-Glucose 1-phosphate <=> Diphosphate + dTDP-glucose (R02328, EC 2.7.7.24). Catalysed by glucose-1-phosphate thymidylyltransferase: ECP_3980.
(2) dTDP-glucose <=> dTDP-4-oxo-6-deoxy-D-glucose. dTDP-glucose <=> dTDP-4-oxo-6-deoxy-D-glucose + H2O (R06513, EC 4.2.1.46). Catalysed by dTDP-glucose 4,6-dehydratase: ECP_3979.
(3) dTDP-4-oxo-6-deoxy-D-glucose <=> dTDP-4-dehydro-beta-L-rhamnose. Reaction R06514. No gene is listed for this step.
(4) dTDP-4-dehydro-beta-L-rhamnose <=> dTDP-L-rhamnose. Reaction R02777. No gene is listed for this step.

Further reactions:
* 3-Oxo-OPC8-CoA <=> OPC6-CoA. OPC6-CoA + Acetyl-CoA <=> CoA + 3-Oxo-OPC8-CoA (R07891, EC 2.3.1.16). Catalysed by acetyl-CoA acyltransferase: ECP_2380, ECP_4058.
* 3-Oxo-OPC6-CoA <=> OPC4-CoA. OPC4-CoA + Acetyl-CoA <=> CoA + 3-Oxo-OPC6-CoA (R07895, EC 2.3.1.16). Catalysed by acetyl-CoA acyltransferase: ECP_2380, ECP_4058.
* 3-Oxo-OPC4-CoA <=> (+)-7-Isojasmonic acid CoA. (+)-7-Isojasmonic acid CoA + Acetyl-CoA <=> CoA + 3-Oxo-OPC4-CoA (R07899, EC 2.3.1.16). Catalysed by acetyl-CoA acyltransferase: ECP_2380, ECP_4058.
* Acetyl-CoA <=> Acetoacetyl-CoA. 2 Acetyl-CoA <=> CoA + Acetoacetyl-CoA (R00238, EC 2.3.1.16, 2.3.1.9). Catalysed by acetyl-CoA C-acetyltransferase: ECP_2268, ECP_2857; acetyl-CoA acyltransferase: ECP_2380, ECP_4058.
* trans-Anhydromevalonate 5-phosphate <=> Isopentenyl phosphate. trans-Anhydromevalonate 5-phosphate <=> Isopentenyl phosphate + CO2 (R12895, EC 4.1.1.126). Catalysed by flavin prenyltransferase: ECP_2350.
* 2-Phosphoglycolate <=> Glycolate. 2-Phosphoglycolate + H2O <=> Glycolate + Orthophosphate (R01334, EC 3.1.3.18). Catalysed by phosphoglycolate phosphatase: ECP_3470.
* Glycolate + Oxygen <=> Glyoxylate + Hydrogen peroxide (R00475, EC 1.1.3.15). Catalysed by glycolate dehydrogenase FAD-linked subunit: ECP_3057; glycolate dehydrogenase FAD-binding subunit: ECP_3056; glycolate dehydrogenase iron-sulfur subunit: ECP_3055.
* Hydrogen peroxide <=> Oxygen. 2 Hydrogen peroxide <=> Oxygen + 2 H2O (R00009, EC 1.11.1.6). Catalysed by catalase: ECP_1678.
* Glycine <=> L-Serine. 5,10-Methylenetetrahydrofolate + Glycine + H2O <=> Tetrahydrofolate + L-Serine (R00945, EC 2.1.2.1). Catalysed by glycine hydroxymethyltransferase: ECP_2552.
* Hydroxypyruvate <=> D-Glycerate. D-Glycerate + NAD+ <=> Hydroxypyruvate + NADH + H+ (R01388, EC 1.1.1.81). Catalysed by glyoxylate/hydroxypyruvate/2-ketogluconate reductase: ECP_3656; glyoxylate/hydroxypyruvate reductase: ECP_1025.
* Hydroxypyruvate <=> D-Glycerate. D-Glycerate + NADP+ <=> Hydroxypyruvate + NADPH + H+ (R01392, EC 1.1.1.79, 1.1.1.81). Catalysed by glyoxylate/hydroxypyruvate/2-ketogluconate reductase: ECP_3656; glyoxylate/hydroxypyruvate reductase: ECP_1025.
* Glycine <=> Ammonia. Glycine + Tetrahydrofolate + NAD+ <=> 5,10-Methylenetetrahydrofolate + Ammonia + CO2 + NADH + H+ (R01221, EC 1.4.1.27). Catalysed by glycine cleavage system P protein (glycine dehydrogenase): ECP_2896; dihydrolipoyl dehydrogenase: ECP_0123, ECP_4276; glycine cleavage system T protein (aminomethyltransferase): ECP_2898; glycine cleavage system H protein: ECP_2897.
* 3,4-Dihydroxy-L-phenylalanine <=> 4,5-seco-Dopa. 3,4-Dihydroxy-L-phenylalanine + Oxygen <=> 4,5-seco-Dopa (R08836, EC 1.13.11.-). Catalysed by 4,5-DOPA dioxygenase extradiol: ECP_3133.
* D-Fructose 6-phosphate <=> D-Mannose 6-phosphate. D-Mannose 6-phosphate <=> D-Fructose 6-phosphate (R00772, EC 5.3.1.8). Catalysed by mannose-6-phosphate isomerase: ECP_1557.
* D-Mannose 6-phosphate <=> D-Mannose 1-phosphate (R01818, EC 5.4.2.8). Catalysed by phosphomannomutase: ECP_2073, ECP_2088.
* D-Mannose 1-phosphate <=> GDP-mannose. GTP + D-Mannose 1-phosphate <=> Diphosphate + GDP-mannose (R00885, EC 2.7.7.13). Catalysed by mannose-1-phosphate guanylyltransferase: ECP_2074, ECP_2089.
* Anthraniloyl-CoA <=> 2-Methylquinolin-4-ol. Anthraniloyl-CoA + 2 Malonyl-CoA <=> 2-Methylquinolin-4-ol + 3 CO2 + 3 CoA (R12049, EC 2.3.1.-). Catalysed by acyl carrier protein: ECP_1086, ECP_3062.
* Indoleglycerol phosphate <=> Indole. Indoleglycerol phosphate <=> Indole + D-Glyceraldehyde 3-phosphate (R02340, EC 4.2.1.20). Catalysed by tryptophan synthase alpha chain: ECP_1308; tryptophan synthase beta chain: ECP_1309.
* L-Methionine <=> S-Adenosyl-L-methionine. Orthophosphate + Diphosphate + S-Adenosyl-L-methionine <=> ATP + L-Methionine + H2O (R00177, EC 2.5.1.6). Catalysed by S-adenosylmethionine synthetase: ECP_2935.
* Prephenate <=> L-Arogenate. Oxaloacetate + L-Arogenate <=> L-Aspartate + Prephenate (R01731, EC 2.6.1.57). Catalysed by aromatic-amino-acid transaminase: ECP_4273.
* L-Arogenate <=> L-Phenylalanine. L-Arogenate <=> L-Phenylalanine + H2O + CO2 (R00691, EC 4.2.1.51). Catalysed by chorismate mutase / prephenate dehydratase: ECP_2600.
* L-Lysine <=> Cadaverine. L-Lysine <=> Cadaverine + CO2 (R00462, EC 4.1.1.18). Catalysed by lysine decarboxylase: ECP_0194, ECP_0327, ECP_4375.
* L-Glutamate + L-Cysteine => gamma-L-Glutamyl-L-cysteine. ATP + L-Glutamate + L-Cysteine <=> ADP + Orthophosphate + gamma-L-Glutamyl-L-cysteine (R00894, EC 6.3.2.2). Catalysed by glutamate---cysteine ligase: ECP_2653.
* trans,trans-Farnesyl diphosphate <=> di-trans,poly-cis-Undecaprenyl diphosphate. trans,trans-Farnesyl diphosphate + 8 Isopentenyl diphosphate <=> di-trans,poly-cis-Undecaprenyl diphosphate + 8 Diphosphate (R06447, EC 2.5.1.31). Catalysed by undecaprenyl diphosphate synthase: ECP_0182.
* trans,trans-Farnesyl diphosphate <=> all-trans-Octaprenyl diphosphate. trans,trans-Farnesyl diphosphate + 5 Isopentenyl diphosphate <=> all-trans-Octaprenyl diphosphate + 5 Diphosphate (R09248, EC 2.5.1.90). Catalysed by octaprenyl-diphosphate synthase: ECP_3274.
* Acyl-carrier protein + Malonyl-CoA <=> Malonyl-[acyl-carrier protein]. Malonyl-CoA + Acyl-carrier protein <=> CoA + Malonyl-[acyl-carrier protein] (R01626, EC 2.3.1.39). Catalysed by [acyl-carrier-protein] S-malonyltransferase: ECP_1084.
* Acetyl-CoA <=> Malonyl-CoA. ATP + Acetyl-CoA + HCO3- <=> ADP + Orthophosphate + Malonyl-CoA (R00742, EC 6.4.1.2). Catalysed by acetyl-CoA carboxylase, biotin carboxylase subunit: ECP_3341; acetyl-CoA carboxylase carboxyl transferase subunit alpha: ECP_0193; acetyl-CoA carboxylase carboxyl transferase subunit beta: ECP_2355; acetyl-CoA carboxylase biotin carboxyl carrier protein: ECP_3340.
* Acetate <=> Acetyl-CoA. ATP + Acetate + CoA <=> AMP + Diphosphate + Acetyl-CoA (R00235, EC 6.2.1.1). Catalysed by acetyl-CoA synthetase: ECP_4301.
* Propanoyl-CoA + Acetyl-CoA <=> 2-Methylacetoacetyl-CoA. Propanoyl-CoA + Acetyl-CoA <=> CoA + 2-Methylacetoacetyl-CoA (R00927, EC 2.3.1.16). Catalysed by acetyl-CoA acyltransferase: ECP_2380, ECP_4058.
* cis-beta-D-Glucosyl-2-hydroxycinnamate <=> cis-2-Hydroxycinnamate. cis-beta-D-Glucosyl-2-hydroxycinnamate + H2O <=> cis-2-Hydroxycinnamate + D-Glucose (R04998, EC 3.2.1.21). Catalysed by beta-glucosidase: ECP_2171.
* Malonyl-CoA <=> Dodecanoyl-[acyl-carrier protein]. Malonyl-CoA + Acetyl-CoA <=> Dodecanoyl-[acyl-carrier protein] (R11671). Catalysed by 3-oxoacyl-[acyl-carrier protein] reductase: ECP_1085; enoyl-[acyl-carrier protein] reductase I: ECP_1342; [acyl-carrier-protein] S-malonyltransferase: ECP_1084.
* L-Aspartate <=> Oxaloacetate. L-Aspartate + 2-Oxoglutarate <=> Oxaloacetate + L-Glutamate (R00355, EC 2.6.1.1). Catalysed by aspartate aminotransferase: ECP_0939.
* Oxaloacetate <=> Phosphoenolpyruvate. ATP + Oxaloacetate <=> ADP + Phosphoenolpyruvate + CO2 (R00341, EC 4.1.1.49). Catalysed by phosphoenolpyruvate carboxykinase (ATP): ECP_3489.
* Phosphoenolpyruvate + Glycerone <=> Pyruvate + Glycerone phosphate (R01012, EC 2.7.1.121). Catalysed by phosphoenolpyruvate---glycerone phosphotransferase subunit DhaK: ECP_1248.
* Pyruvate <=> Phosphoenolpyruvate. ATP + Pyruvate + H2O <=> AMP + Phosphoenolpyruvate + Orthophosphate (R00199, EC 2.7.9.2). Catalysed by pyruvate, water dikinase: ECP_1649.
* Pyruvate <=> Phosphoenolpyruvate. ATP + Pyruvate <=> ADP + Phosphoenolpyruvate (R00200, EC 2.7.1.40). Catalysed by pyruvate kinase: ECP_1623, ECP_1798.
* Pyruvate <=> Acetyl-CoA. Pyruvate + CoA + NAD+ <=> Acetyl-CoA + CO2 + NADH + H+ (R00209, EC 1.2.1.104). Catalysed by pyruvate dehydrogenase E1 component: ECP_0121; dihydrolipoyl dehydrogenase: ECP_0123, ECP_4276; pyruvate dehydrogenase E2 component (dihydrolipoyllysine-residue acetyltransferase): ECP_0122.
* Pyruvate <=> Acetyl-CoA. 2 Reduced ferredoxin + Acetyl-CoA + CO2 + 2 H+ <=> 2 Oxidized ferredoxin + Pyruvate + CoA (R01196, EC 1.2.7.1). Catalysed by pyruvate-ferredoxin/flavodoxin oxidoreductase: ECP_1403.
* 4-Coumarate <=> 4-Hydroxystyrene. 4-Coumarate <=> 4-Hydroxystyrene + CO2 (R02952, EC 4.1.1.102). Catalysed by flavin prenyltransferase: ECP_2350.
* Sinapyl alcohol <=> Syringyl lignin (R03919, EC 1.11.1.21). Catalysed by catalase-peroxidase: ECP_4156.
* L-Tyrosine <=> 3-(4-Hydroxyphenyl)pyruvate. L-Tyrosine + 2-Oxoglutarate <=> 3-(4-Hydroxyphenyl)pyruvate + L-Glutamate (R00734, EC 2.6.1.1, 2.6.1.57, 2.6.1.9). Catalysed by aspartate aminotransferase: ECP_0939; histidinol-phosphate aminotransferase: ECP_2064; aromatic-amino-acid transaminase: ECP_4273.
* Coniferyl alcohol <=> Guaiacyl lignin (R02596, EC 1.11.1.21). Catalysed by catalase-peroxidase: ECP_4156.
* 4-Coumaryl alcohol <=> p-Hydroxyphenyl lignin (R04007, EC 1.11.1.21). Catalysed by catalase-peroxidase: ECP_4156.
* Dimethylallyl diphosphate <=> tRNA containing 6-isopentenyladenosine. Dimethylallyl diphosphate + tRNA adenine <=> Diphosphate + tRNA containing 6-isopentenyladenosine (R01122, EC 2.5.1.75). Catalysed by tRNA dimethylallyltransferase: ECP_4416.
* Dimethylallyl diphosphate <=> 1-Hydroxy-2-methyl-2-butenyl 4-diphosphate. Dimethylallyl diphosphate + 2 Oxidized ferredoxin + H2O <=> 1-Hydroxy-2-methyl-2-butenyl 4-diphosphate + 2 Reduced ferredoxin + 2 H+ (R08210, EC 1.17.7.4). Catalysed by 4-hydroxy-3-methylbut-2-en-1-yl diphosphate reductase: ECP_0027.
* Menaquinone <=> Menaquinol. Menaquinone + H+ + NADH <=> Menaquinol + NAD+ (R02964, EC 1.6.5.2). Catalysed by NAD(P)H dehydrogenase (quinone): ECP_1003, ECP_2721; NAD(P)H dehydrogenase (quinone): ECP_4465.
* Isochorismate <=> (2S,3S)-2,3-Dihydro-2,3-dihydroxybenzoate. Isochorismate + H2O <=> (2S,3S)-2,3-Dihydro-2,3-dihydroxybenzoate + Pyruvate (R03037, EC 3.3.2.1). Catalysed by bifunctional isochorismate lyase / aryl carrier protein: ECP_0627.
* (2S,3S)-2,3-Dihydro-2,3-dihydroxybenzoate <=> 2,3-Dihydroxybenzoate. (2S,3S)-2,3-Dihydro-2,3-dihydroxybenzoate + NAD+ <=> 2,3-Dihydroxybenzoate + NADH + H+ (R01505, EC 1.3.1.28). Catalysed by 2,3-dihydro-2,3-dihydroxybenzoate dehydrogenase: ECP_0628.
* 2,3-Dihydroxybenzoate <=> Enterochelin. 6 ATP + 3 2,3-Dihydroxybenzoate + 3 L-Serine <=> Enterochelin + 6 AMP + 6 Diphosphate (R07644, EC 6.3.2.14). Catalysed by bifunctional isochorismate lyase / aryl carrier protein: ECP_0627; enterobactin synthetase component D / holo-[acyl-carrier protein] synthase: ECP_0614; 2,3-dihydroxybenzoate---[aryl-carrier protein] ligase: ECP_0626; L-serine---[L-seryl-carrier protein] ligase: ECP_0618.
* Isochorismate <=> Salicylate. Isochorismate <=> Salicylate + Pyruvate (R06602, EC 4.2.99.21). Catalysed by salicylate synthetase: ECP_1937.
* Phylloquinol <=> Phylloquinone. Phylloquinone + NADH + H+ <=> Phylloquinol + NAD+ (R03816, EC 1.6.5.2). Catalysed by NAD(P)H dehydrogenase (quinone): ECP_1003, ECP_2721; NAD(P)H dehydrogenase (quinone): ECP_4465.
* L-Valine <=> 3-Methyl-2-oxobutanoic acid. L-Valine + Pyruvate <=> 3-Methyl-2-oxobutanoic acid + L-Alanine (R01215, EC 2.6.1.66). Catalysed by valine--pyruvate aminotransferase: ECP_3676; alanine-synthesizing transaminase: ECP_2329.
* 2-Oxoglutarate <=> Succinyl-CoA. 2-Oxoglutarate + CoA + NAD+ <=> Succinyl-CoA + CO2 + NADH + H+ (R08549, EC 1.2.1.105). Catalysed by 2-oxoglutarate dehydrogenase E1 component: ECP_0737, ECP_4274; dihydrolipoyl dehydrogenase: ECP_0123, ECP_4276; 2-oxoglutarate dehydrogenase E2 component (dihydrolipoamide succinyltransferase): ECP_0738, ECP_4275.
* L-Glutamate <=> 2-Oxoglutarate. 2 L-Glutamate + NADP+ <=> L-Glutamine + 2-Oxoglutarate + NADPH + H+ (R00114, EC 1.4.1.13). Catalysed by glutamate synthase (NADPH) small chain: ECP_3302.
* L-Glutamate <=> L-Glutamyl 5-phosphate. ATP + L-Glutamate <=> ADP + L-Glutamyl 5-phosphate (R00239, EC 2.7.2.11). Catalysed by glutamate 5-kinase: ECP_0271.
* L-Glutamate <=> N-Acetyl-L-glutamate. Acetyl-CoA + L-Glutamate <=> CoA + N-Acetyl-L-glutamate (R00259, EC 2.3.1.1). Catalysed by amino-acid N-acetyltransferase: ECP_2830.
* N-Acetyl-L-glutamate <=> N-Acetyl-L-glutamate 5-phosphate. ATP + N-Acetyl-L-glutamate <=> ADP + N-Acetyl-L-glutamate 5-phosphate (R02649, EC 2.7.2.8). Catalysed by acetylglutamate kinase: ECP_4172.
* Uroporphyrinogen I <=> Coproporphyrinogen I. Uroporphyrinogen I <=> Coproporphyrinogen I + 4 CO2 (R04972, EC 4.1.1.37). Catalysed by uroporphyrinogen decarboxylase: ECP_4210.
* Heme <=> Heme O. Heme + H2O + trans,trans-Farnesyl diphosphate <=> Heme O + Diphosphate (R07411, EC 2.5.1.141). Catalysed by heme o synthase: ECP_0488.
* 3-Phospho-D-glycerate <=> 3-Phospho-D-glyceroyl phosphate. ATP + 3-Phospho-D-glycerate <=> ADP + 3-Phospho-D-glyceroyl phosphate (R01512, EC 2.7.2.3). Catalysed by phosphoglycerate kinase: ECP_2915.
* 3-Phospho-D-glycerate <=> 3-Phosphonooxypyruvate. 3-Phospho-D-glycerate + NAD+ <=> 3-Phosphonooxypyruvate + NADH + H+ (R01513, EC 1.1.1.95). Catalysed by D-3-phosphoglycerate dehydrogenase / 2-oxoglutarate reductase: ECP_2824, ECP_2905.
* L-Serine <=> Pyruvate. L-Serine <=> Pyruvate + Ammonia (R00220, EC 4.3.1.17, 4.3.1.19). Catalysed by L-serine dehydratase: ECP_1757, ECP_3205; threonine dehydratase: ECP_3210, ECP_3965.
* L-Serine <=> O-Phospho-L-serine. O-Phospho-L-serine + H2O <=> L-Serine + Orthophosphate (R00582, EC 3.1.3.3). Catalysed by phosphoserine phosphatase: ECP_4772.
* O-Phospho-L-serine <=> 3-Phosphonooxypyruvate. O-Phospho-L-serine + 2-Oxoglutarate <=> 3-Phosphonooxypyruvate + L-Glutamate (R04173, EC 2.6.1.52). Catalysed by phosphoserine aminotransferase: ECP_0918.
* L-Cystathionine <=> L-Homocysteine. L-Cystathionine + H2O <=> L-Homocysteine + Ammonia + Pyruvate (R01286, EC 4.4.1.13). Catalysed by cysteine-S-conjugate beta-lyase: ECP_3091; cysteine-S-conjugate beta-lyase: ECP_1566, ECP_2826, ECP_4614.
* L-Homocysteine <=> L-Methionine. 5-Methyltetrahydrofolate + L-Homocysteine <=> Tetrahydrofolate + L-Methionine (R00946, EC 2.1.1.13). Catalysed by 5-methyltetrahydrofolate--homocysteine methyltransferase: ECP_4228.
* 2-(2'-Methylthio)ethylmalic acid <=> 3-(2'-Methylthio)ethylmalic acid (R08620, EC 4.2.1.170). Catalysed by 3-isopropylmalate/(R)-2-methylmalate dehydratase large subunit: ECP_0074.
* 2-Oxo-5-methylthiopentanoic acid <=> Homomethionine. 2-Oxo-5-methylthiopentanoic acid + L-Amino acid <=> Homomethionine + 2-Oxo acid (R08622, EC 2.6.1.-). Catalysed by branched-chain amino acid aminotransferase: ECP_3963.
* L-Homocysteine <=> L-Methionine. 5-Methyltetrahydropteroyltri-L-glutamate + L-Homocysteine <=> Tetrahydropteroyltri-L-glutamate + L-Methionine (R04405, EC 2.1.1.14). Catalysed by 5-methyltetrahydropteroyltriglutamate--homocysteine methyltransferase: ECP_4023.
* D-Glycerate <=> 2-Phospho-D-glycerate. D-Glycerate + ATP <=> 2-Phospho-D-glycerate + ADP (R08572, EC 2.7.1.165). Catalysed by glycerate 2-kinase: ECP_0574, ECP_3214.
* 2-Phospho-D-glycerate <=> Phosphoenolpyruvate. 2-Phospho-D-glycerate <=> Phosphoenolpyruvate + H2O (R00658, EC 4.2.1.11). Catalysed by enolase 1/2/3: ECP_2760.
* 2-Phospho-D-glycerate <=> 3-Phospho-D-glycerate (R01518, EC 5.4.2.11, 5.4.2.12). Catalysed by 2,3-bisphosphoglycerate-dependent phosphoglycerate mutase: ECP_0766; 2,3-bisphosphoglycerate-independent phosphoglycerate mutase: ECP_3713; 2,3-bisphosphoglycerate-dependent phosphoglycerate mutase: ECP_4781.
* Ammonia <=> Carbamoyl phosphate. ATP + Ammonia + HCO3- <=> ADP + Carbamoyl phosphate + H2O (R00150, EC 2.7.2.2). Catalysed by carbamate kinase: ECP_0399, ECP_0581, ECP_2868, ECP_4034, ECP_4499.
* Ammonia <=> L-Glutamine. L-Glutamine + H2O <=> L-Glutamate + Ammonia (R00256, EC 3.5.1.2, 6.3.5.5). Catalysed by glutaminase: ECP_0550, ECP_1508; carbamoyl-phosphate synthase large subunit: ECP_0032; carbamoyl-phosphate synthase small subunit: ECP_0031.
* L-Proline <=> (S)-1-Pyrroline-5-carboxylate. L-Proline + NAD+ <=> (S)-1-Pyrroline-5-carboxylate + NADH + H+ (R01248, EC 1.5.1.2). Catalysed by pyrroline-5-carboxylate reductase: ECP_0445.
* L-Proline <=> (S)-1-Pyrroline-5-carboxylate. L-Proline + NADP+ <=> (S)-1-Pyrroline-5-carboxylate + NADPH + H+ (R01251, EC 1.5.1.2). Catalysed by pyrroline-5-carboxylate reductase: ECP_0445.
* L-Proline <=> (S)-1-Pyrroline-5-carboxylate. L-Proline + Quinone <=> (S)-1-Pyrroline-5-carboxylate + Hydroquinone (R01253, EC 1.5.5.2). Catalysed by RHH-type transcriptional regulator, proline utilization regulon repressor / proline dehydrogenase / delta 1-pyrroline-5-carboxylate dehydrogenase: ECP_1013.
* ATP + Glycerol <=> ADP + sn-Glycerol 3-phosphate (R00847, EC 2.7.1.30). Catalysed by glycerol kinase: ECP_4135.
* Links Glycerol and Glycerone. Glycerol + NAD+ <=> Glycerone + NADH + H+ (R01034, EC 1.1.1.6). Catalysed by glycerol dehydrogenase: ECP_4159.
* Phosphatidate <=> CDP-diacylglycerol. CDP-diacylglycerol + H2O <=> CMP + Phosphatidate (R01797, EC 3.6.1.26). Catalysed by CDP-diacylglycerol pyrophosphatase: ECP_4127.
* CDP-diacylglycerol <=> Phosphatidylserine. CDP-diacylglycerol + L-Serine <=> CMP + Phosphatidylserine (R01800, EC 2.7.8.8). Catalysed by CDP-diacylglycerol---serine O-phosphatidyltransferase: ECP_2587.
* Phosphatidylserine <=> Phosphatidylethanolamine. Phosphatidylserine <=> Phosphatidylethanolamine + CO2 (R02055, EC 4.1.1.65). Catalysed by phosphatidylserine decarboxylase: ECP_4404.
* Phosphatidate <=> CDP-diacylglycerol. CTP + Phosphatidate <=> Diphosphate + CDP-diacylglycerol (R01799, EC 2.7.7.41). Catalysed by phosphatidate cytidylyltransferase: ECP_0183, ECP_1414.
* Phosphatidate <=> 1-Acyl-sn-glycerol 3-phosphate. Phosphatidate + CoA <=> 1-Acyl-sn-glycerol 3-phosphate + Acyl-CoA (R02241, EC 2.3.1.51). Catalysed by 1-acyl-sn-glycerol-3-phosphate acyltransferase: ECP_3107.
* 1,2-Diacyl-sn-glycerol <=> Phosphatidate. ATP + 1,2-Diacyl-sn-glycerol <=> ADP + Phosphatidate (R02240, EC 2.7.1.107). Catalysed by diacylglycerol kinase (ATP): ECP_4260.
* Phosphatidylcholine <=> (9Z,12Z,15Z)-Octadecatrienoic acid. Phosphatidylcholine + H2O <=> 1-Acyl-sn-glycero-3-phosphocholine + (9Z,12Z,15Z)-Octadecatrienoic acid (R07859, EC 3.1.1.4). Catalysed by phospholipase A1/A2: ECP_4015.
* Phosphatidylcholine <=> (9Z,12Z,15Z)-Octadecatrienoic acid. Phosphatidylcholine + H2O <=> 2-Acyl-sn-glycero-3-phosphocholine + (9Z,12Z,15Z)-Octadecatrienoic acid (R07860, EC 3.1.1.32). Catalysed by phospholipase A1/A2: ECP_4015.
* ADP <=> ATP. ATP + NDP <=> ADP + Nucleoside triphosphate (R00331, EC 2.7.4.6). Catalysed by nucleoside-diphosphate kinase: ECP_2523.
* L-Glutamate 5-semialdehyde <=> L-Glutamyl 5-phosphate. L-Glutamate 5-semialdehyde + Orthophosphate + NADP+ <=> L-Glutamyl 5-phosphate + NADPH + H+ (R03313, EC 1.2.1.41). Catalysed by glutamate-5-semialdehyde dehydrogenase: ECP_0272.
